A KEGG organism pathway
Organism: Melissococcus plutonius DAT561 (Prokaryotes > Bacteria > Bacilli > Melissococcus)
Genes are placed on KEGG's reference pathway by orthology. The organism may not use every step.

## Reactions
* Propanoyl phosphate <=> Propanoyl-CoA. Propanoyl-CoA + Orthophosphate <=> Propanoyl phosphate + CoA (R00921, EC 2.3.1.8). Catalysed by phosphate acetyltransferase: MPD5_1203.
* 2-Oxobutanoate <=> Propanoyl-CoA. 2-Oxobutanoate + CoA <=> Propanoyl-CoA + Formate (R06987, EC 2.3.1.54). Catalysed by formate C-acetyltransferase: MPD5_0838.
* Enzyme N6-(dihydrolipoyl)lysine => Enzyme N6-(lipoyl)lysine. Enzyme N6-(dihydrolipoyl)lysine + NAD+ <=> Enzyme N6-(lipoyl)lysine + NADH + H+ (R07618, EC 1.8.1.4). Catalysed by dihydrolipoyl dehydrogenase: MPD5_0995.
* Propanoate <=> Propanoyl phosphate. ATP + Propanoate <=> ADP + Propanoyl phosphate (R01353, EC 2.7.2.1). Catalysed by acetate kinase: MPD5_0574.
* Propenoyl-CoA => Propanoyl-CoA. Propanoyl-CoA + NADP+ <=> Propenoyl-CoA + NADPH + H+ (R00919, EC 1.3.1.-). Catalysed by acrylyl-CoA reductase (NADPH): MPD5_0453.
* Acetyl-CoA => Malonyl-CoA. ATP + Acetyl-CoA + HCO3- <=> ADP + Orthophosphate + Malonyl-CoA (R00742, EC 6.4.1.2). Catalysed by acetyl-CoA carboxylase, biotin carboxylase subunit: MPD5_1340; acetyl-CoA carboxylase carboxyl transferase subunit alpha: MPD5_1338; acetyl-CoA carboxylase carboxyl transferase subunit beta: MPD5_1339; acetyl-CoA carboxylase biotin carboxyl carrier protein: MPD5_1342.
* 2-Hydroxybutanoic acid <=> 2-Oxobutanoate. 2-Hydroxybutanoic acid + NAD+ <=> 2-Oxobutanoate + NADH + H+ (R01000, EC 1.1.1.27). Catalysed by L-lactate dehydrogenase: MPD5_0242.
* Glycerone phosphate => Methylglyoxal. Glycerone phosphate <=> Methylglyoxal + Orthophosphate (R01016, EC 4.2.3.3). Catalysed by methylglyoxal synthase: MPD5_1212.
* Propane-1,2-diol <=> (S)-Lactaldehyde. Propane-1,2-diol + NAD+ <=> (S)-Lactaldehyde + NADH + H+ (R02257, EC 1.1.1.77). Catalysed by lactaldehyde reductase: MPD5_1453.
* (S)-Lactaldehyde <=> Methylglyoxal. (S)-Lactaldehyde + NADP+ <=> Methylglyoxal + NADPH + H+ (R02260, EC 1.1.1.283). Catalysed by methylglyoxal/glyoxal reductase: MPD5_0938.

## Compounds on the reference map, across all species
Acetyl-CoA; Succinate; Thiamin diphosphate; Malonyl-CoA; Succinyl-CoA; beta-Alanine; Propanoyl-CoA; 2-Oxobutanoate; Glycerone phosphate; Propanoate; (S)-Lactate; 3-Oxopropanoate; (S)-Lactaldehyde; Propanal; Acrylic acid; Methylglyoxal; Propane-1,2-diol; (S)-Methylmalonyl-CoA; Propynoate; Lactoyl-CoA; Propenoyl-CoA; 3-Hydroxypropanoate; (R)-Methylmalonyl-CoA; Methylmalonate; 2-Methylcitrate; beta-Alanyl-CoA; Propanoyl phosphate; (Z)-But-2-ene-1,2,3-tricarboxylate; (2S,3R)-3-Hydroxybutane-1,2,3-tricarboxylate; Hydroxyacetone; 3-Hydroxypropionyl-CoA; Propane-1-ol; Propionyladenylate; 2-Hydroxybutanoic acid; 3-Oxopropionyl-CoA; (S)-Methylmalonate semialdehyde; Enzyme N6-(lipoyl)lysine; Enzyme N6-(dihydrolipoyl)lysine; 2-(alpha-Hydroxypropyl)thiamine diphosphate; Enzyme N6-(S-propyldihydrolipoyl)lysine; 2-Methyl-trans-aconitate

Name of this pathway: Propanoate metabolism - Melissococcus plutonius DAT561
KEGG pathway mpx00640
Class: Metabolism > Carbohydrate metabolism

## Related pathways
* Glycolysis / Gluconeogenesis; Citrate cycle (TCA cycle); Glycine, serine and threonine metabolism; Cysteine and methionine metabolism; Valine, leucine and isoleucine degradation; Pyruvate metabolism; Pantothenate and CoA biosynthesis
